A KEGG organism pathway
Organism: Achromobacter sp. AONIH1 (Prokaryotes > Bacteria > Betaproteobacteria > Achromobacter)
The steps and any description are KEGG's general ones. This genome's genes are matched to them by orthology.

Reaction sequence 1
1. D-Fructose 6-phosphate => D-Glucosamine 6-phosphate. L-Glutamine + D-Fructose 6-phosphate <=> L-Glutamate + D-Glucosamine 6-phosphate (R00768, EC 2.6.1.16). Catalysed by glutamine---fructose-6-phosphate transaminase (isomerizing): glmS (C2U31_06130).
2. D-Glucosamine 6-phosphate => alpha-D-Glucosamine 1-phosphate. alpha-D-Glucosamine 1-phosphate <=> D-Glucosamine 6-phosphate (R02060, EC 5.4.2.10). Catalysed by phosphoglucosamine mutase: C2U31_27685.
3. alpha-D-Glucosamine 1-phosphate => N-Acetyl-alpha-D-glucosamine 1-phosphate. Acetyl-CoA + alpha-D-Glucosamine 1-phosphate <=> CoA + N-Acetyl-alpha-D-glucosamine 1-phosphate (R05332, EC 2.3.1.157). Catalysed by bifunctional UDP-N-acetylglucosamine pyrophosphorylase / glucosamine-1-phosphate N-acetyltransferase: glmU (C2U31_06100).
4. N-Acetyl-alpha-D-glucosamine 1-phosphate => UDP-N-acetyl-alpha-D-glucosamine. UTP + N-Acetyl-alpha-D-glucosamine 1-phosphate <=> Diphosphate + UDP-N-acetyl-alpha-D-glucosamine (R00416, EC 2.7.7.23). Catalysed by bifunctional UDP-N-acetylglucosamine pyrophosphorylase / glucosamine-1-phosphate N-acetyltransferase: glmU.
5. UDP-N-acetyl-alpha-D-glucosamine => UDP-N-acetyl-3-(1-carboxyvinyl)-D-glucosamine. Phosphoenolpyruvate + UDP-N-acetyl-alpha-D-glucosamine <=> UDP-N-acetyl-3-(1-carboxyvinyl)-D-glucosamine + Orthophosphate (R00660, EC 2.5.1.7). Catalysed by UDP-N-acetylglucosamine 1-carboxyvinyltransferase: murA (C2U31_05920), C2U31_23095.
6. UDP-N-acetyl-3-(1-carboxyvinyl)-D-glucosamine => UDP-N-acetylmuramate. UDP-N-acetylmuramate + NAD+ <=> UDP-N-acetyl-3-(1-carboxyvinyl)-D-glucosamine + NADH + H+ (R03191, EC 1.3.1.98). Catalysed by UDP-N-acetylmuramate dehydrogenase: C2U31_11190. Alternatively: UDP-N-acetylmuramate + NADP+ <=> UDP-N-acetyl-3-(1-carboxyvinyl)-D-glucosamine + NADPH + H+ (R03192, EC 1.3.1.98). Catalysed by UDP-N-acetylmuramate dehydrogenase: C2U31_11190.

Reaction sequence 2
1. Sedoheptulose 7-phosphate <=> D-glycero-beta-D-manno-Heptose 7-phosphate (R05645, EC 5.3.1.28). Catalysed by D-sedoheptulose 7-phosphate isomerase: C2U31_03080.
2. D-glycero-beta-D-manno-Heptose 7-phosphate => D-glycero-beta-D-manno-Heptose 1,7-bisphosphate. ATP + D-glycero-beta-D-manno-Heptose 7-phosphate <=> ADP + D-glycero-beta-D-manno-Heptose 1,7-bisphosphate (R05646, EC 2.7.1.167). Catalysed by D-glycero-beta-D-manno-heptose-7-phosphate kinase: rfaE1 (C2U31_14215).
3. D-glycero-beta-D-manno-Heptose 1,7-bisphosphate => D-glycero-beta-D-manno-Heptose 1-phosphate. D-glycero-beta-D-manno-Heptose 1,7-bisphosphate + H2O <=> D-glycero-beta-D-manno-Heptose 1-phosphate + Orthophosphate (R05647, EC 3.1.3.82). Catalysed by D-glycero-D-manno-heptose 1,7-bisphosphate phosphatase: C2U31_09100.
4. D-glycero-beta-D-manno-Heptose 1-phosphate => ADP-D-glycero-beta-D-manno-heptose. ATP + D-glycero-beta-D-manno-Heptose 1-phosphate <=> Diphosphate + ADP-D-glycero-beta-D-manno-heptose (R05644, EC 2.7.7.70). Catalysed by D-glycero-beta-D-manno-heptose 1-phosphate adenylyltransferase: rfaE2 (C2U31_07290).
5. ADP-D-glycero-beta-D-manno-heptose <=> ADP-L-glycero-beta-D-manno-heptose (R05176, EC 5.1.3.20). Catalysed by ADP-L-glycero-D-manno-heptose 6-epimerase: rfaD (C2U31_14220).

Reaction sequence 3
1. D-Ribulose 5-phosphate => D-Arabinose 5-phosphate. D-Arabinose 5-phosphate <=> D-Ribulose 5-phosphate (R01530, EC 5.3.1.13). Catalysed by arabinose-5-phosphate isomerase: C2U31_03000.
2. D-Arabinose 5-phosphate => 3-Deoxy-D-manno-octulosonate 8-phosphate. 3-Deoxy-D-manno-octulosonate 8-phosphate + Orthophosphate <=> Phosphoenolpyruvate + D-Arabinose 5-phosphate + H2O (R03254, EC 2.5.1.55). Catalysed by 2-dehydro-3-deoxyphosphooctonate aldolase (KDO 8-P synthase): C2U31_23975.
3. 3-Deoxy-D-manno-octulosonate 8-phosphate => 3-Deoxy-D-manno-octulosonate. 3-Deoxy-D-manno-octulosonate 8-phosphate + H2O <=> 3-Deoxy-D-manno-octulosonate + Orthophosphate (R03350, EC 3.1.3.45). Catalysed by 3-deoxy-D-manno-octulosonate 8-phosphate phosphatase (KDO 8-P phosphatase): C2U31_03005.
4. 3-Deoxy-D-manno-octulosonate => CMP-3-deoxy-D-manno-octulosonate. CTP + 3-Deoxy-D-manno-octulosonate <=> Diphosphate + CMP-3-deoxy-D-manno-octulosonate (R03351, EC 2.7.7.38). Catalysed by 3-deoxy-manno-octulosonate cytidylyltransferase (CMP-KDO synthetase): C2U31_24425.

Reaction sequence 4
1. D-Glucose 1-phosphate => dTDP-glucose. dTTP + D-Glucose 1-phosphate <=> Diphosphate + dTDP-glucose (R02328, EC 2.7.7.24). Catalysed by glucose-1-phosphate thymidylyltransferase: rfbA (C2U31_03705).
2. dTDP-glucose => dTDP-4-oxo-6-deoxy-D-glucose. dTDP-glucose <=> dTDP-4-oxo-6-deoxy-D-glucose + H2O (R06513, EC 4.2.1.46). Catalysed by dTDP-glucose 4,6-dehydratase: rfbB (C2U31_03690).
3. dTDP-4-oxo-6-deoxy-D-glucose <=> dTDP-4-dehydro-beta-L-rhamnose (R06514, EC 5.1.3.13). Catalysed by dTDP-4-dehydrorhamnose 3,5-epimerase: rfbC (C2U31_03710).
4. dTDP-4-dehydro-beta-L-rhamnose => dTDP-L-rhamnose. dTDP-L-rhamnose + NADP+ <=> dTDP-4-dehydro-beta-L-rhamnose + NADPH + H+ (R02777, EC 1.1.1.133). Catalysed by dTDP-4-dehydrorhamnose reductase: rfbD (C2U31_03700), rfbD (C2U31_24800).

Reaction sequence 5
1. UDP-N-acetyl-alpha-D-glucosamine => UDP-N-acetyl-2-amino-2-deoxy-D-glucuronate. UDP-N-acetyl-alpha-D-glucosamine + 2 NAD+ + H2O <=> UDP-N-acetyl-2-amino-2-deoxy-D-glucuronate + 2 NADH + 2 H+ (R00421, EC 1.1.1.136). Catalysed by UDP-N-acetyl-D-glucosamine/UDP-N-acetyl-D-galactosamine dehydrogenase: C2U31_00280, C2U31_00725.
2. UDP-N-acetyl-2-amino-2-deoxy-D-glucuronate <=> UDP-N-acetyl-D-galactosaminuronic acid (R08706, EC 5.1.3.45). Catalysed by UDP-N-acetylglucosamine/UDP-N-acetyl-alpha-D-glucosaminouronate 4-epimerase: C2U31_00275.
3. From the substrate of step 1: UDP-N-acetyl-alpha-D-glucosamine <=> UDP-N-acetyl-D-galactosamine (R00418, EC 5.1.3.7). Catalysed by UDP-N-acetylglucosamine/UDP-N-acetyl-alpha-D-glucosaminouronate 4-epimerase: C2U31_00275.
4. UDP-N-acetyl-D-galactosamine => UDP-N-acetyl-D-galactosaminuronic acid. UDP-N-acetyl-D-galactosamine + 2 NAD+ + H2O <=> UDP-N-acetyl-D-galactosaminuronic acid + 2 NADH + 2 H+ (R06894, EC 1.1.1.-). Catalysed by UDP-N-acetyl-D-glucosamine/UDP-N-acetyl-D-galactosamine dehydrogenase: C2U31_00280, C2U31_00725.

Reaction sequence 6
1. 1,6-Anhydro-N-acetyl-beta-muramate => N-Acetylmuramic acid 6-phosphate. ATP + 1,6-Anhydro-N-acetyl-beta-muramate + H2O <=> ADP + N-Acetylmuramic acid 6-phosphate (R12755, EC 2.7.1.170). Catalysed by anhydro-N-acetylmuramic acid kinase: C2U31_08090.
2. N-Acetylmuramic acid 6-phosphate => N-Acetylmuramate. N-Acetylmuramic acid 6-phosphate + H2O <=> N-Acetylmuramate + Orthophosphate (R11785, EC 3.1.3.105). Catalysed by N-acetyl-D-muramate 6-phosphate phosphatase: gph (C2U31_14145).
3. N-Acetylmuramate => N-Acetylmuramic acid alpha-1-phosphate. N-Acetylmuramate + ATP <=> N-Acetylmuramic acid alpha-1-phosphate + ADP (R11024, EC 2.7.1.221). Catalysed by N-acetylmuramate 1-kinase: C2U31_09035.
4. N-Acetylmuramic acid alpha-1-phosphate => UDP-N-acetylmuramate. N-Acetylmuramic acid alpha-1-phosphate + UTP <=> UDP-N-acetylmuramate + Diphosphate (R11025, EC 2.7.7.99). Catalysed by N-acetyl-alpha-D-muramate 1-phosphate uridylyltransferase: C2U31_09030.

Reaction sequence 7
1. D-Fructose 6-phosphate <=> D-Mannose 6-phosphate. D-Mannose 6-phosphate <=> D-Fructose 6-phosphate (R00772, EC 5.3.1.8). Catalysed by mannose-1-phosphate guanylyltransferase / mannose-6-phosphate isomerase: C2U31_26075.
2. D-Mannose 6-phosphate <=> D-Mannose 1-phosphate (R01818, EC 5.4.2.8). Catalysed by phosphomannomutase / phosphoglucomutase: C2U31_00235, C2U31_26050.
3. D-Mannose 1-phosphate => GDP-mannose. GTP + D-Mannose 1-phosphate <=> Diphosphate + GDP-mannose (R00885, EC 2.7.7.13). Catalysed by mannose-1-phosphate guanylyltransferase / mannose-6-phosphate isomerase: C2U31_26075.

Reaction sequence 8
1. GDP-mannose => GDP-4-dehydro-6-deoxy-D-mannose. GDP-mannose <=> GDP-4-dehydro-6-deoxy-D-mannose + H2O (R00888, EC 4.2.1.47). Catalysed by GDPmannose 4,6-dehydratase: gmd (C2U31_26085).
2. GDP-4-dehydro-6-deoxy-D-mannose => GDP-L-fucose. GDP-L-fucose + NADP+ <=> GDP-4-dehydro-6-deoxy-D-mannose + NADPH + H+ (R05692, EC 1.1.1.271). Catalysed by GDP-L-fucose synthase: C2U31_26090.

Reaction sequence 9
1. UDP-glucose <=> UDP-alpha-D-galactose (R00291, EC 5.1.3.2). Catalysed by UDP-glucose 4-epimerase: C2U31_03725, galE (C2U31_03940), galE (C2U31_19985).
2. UDP-alpha-D-galactose <=> UDP-alpha-D-galactofuranose (R00505, EC 5.4.99.9). Catalysed by UDP-galactopyranose mutase: glf (C2U31_03950).

Reaction sequence 10 (genes listed for only part of it)
1. alpha-D-Glucose => alpha-D-Glucose 6-phosphate. Reaction R01786 or R02189. No gene is listed for this step.
2. alpha-D-Glucose 6-phosphate => D-Glucose 1-phosphate. D-Glucose 1-phosphate <=> alpha-D-Glucose 6-phosphate (R00959, EC 5.4.2.2). Catalysed by phosphomannomutase / phosphoglucomutase: C2U31_00235, C2U31_26050.
3. D-Glucose 1-phosphate => UDP-glucose. UTP + D-Glucose 1-phosphate <=> Diphosphate + UDP-glucose (R00289, EC 2.7.7.9). Catalysed by UTP--glucose-1-phosphate uridylyltransferase: galU (C2U31_09830).

Reaction sequence 11 (genes listed for only part of it)
1. Sedoheptulose 7-phosphate <=> D-glycero-alpha-D-manno-Heptose 7-phosphate (R09769, EC 5.3.1.28). Catalysed by D-sedoheptulose 7-phosphate isomerase: C2U31_03080.
2. D-glycero-alpha-D-manno-Heptose 7-phosphate => D-glycero-alpha-D-manno-Heptose 1,7-bisphosphate. Reaction R09770. No gene is listed for this step.
3. D-glycero-alpha-D-manno-Heptose 1,7-bisphosphate => D-glycero-alpha-D-manno-Heptose 1-phosphate. D-glycero-alpha-D-manno-Heptose 1,7-bisphosphate + H2O <=> D-glycero-alpha-D-manno-Heptose 1-phosphate + Orthophosphate (R09771, EC 3.1.3.83). Catalysed by D-glycero-D-manno-heptose 1,7-bisphosphate phosphatase: C2U31_09100.
4. D-glycero-alpha-D-manno-Heptose 1-phosphate => GDP-D-glycero-alpha-D-manno-heptose. Reaction R09772. No gene is listed for this step.

Further reactions
* CDP-4-dehydro-6-deoxy-D-glucose => CDP-4-dehydro-3,6-dideoxy-D-glucose. CDP-4-dehydro-3,6-dideoxy-D-glucose + NAD+ + H2O <=> CDP-4-dehydro-6-deoxy-D-glucose + NADH + H+ (R03391, EC 1.17.1.1). Catalysed by CDP-4-dehydro-6-deoxyglucose reductase, E3: C2U31_23050, C2U31_25460.
* CDP-4-dehydro-6-deoxy-D-glucose => CDP-4-dehydro-3,6-dideoxy-D-glucose. CDP-4-dehydro-3,6-dideoxy-D-glucose + NADP+ + H2O <=> CDP-4-dehydro-6-deoxy-D-glucose + NADPH + H+ (R03392, EC 1.17.1.1). Catalysed by CDP-4-dehydro-6-deoxyglucose reductase, E3: C2U31_23050, C2U31_25460.
* UDP-glucose => UDP-glucuronate. UDP-glucose + H2O + 2 NAD+ <=> UDP-glucuronate + 2 NADH + 2 H+ (R00286, EC 1.1.1.22). Catalysed by UDPglucose 6-dehydrogenase: C2U31_06110.
* UDP-N-acetyl-alpha-D-glucosamine <=> UDP-N-acetyl-D-mannosamine (R00420, EC 5.1.3.14). Catalysed by UDP-N-acetylglucosamine 2-epimerase (non-hydrolysing): C2U31_03935, C2U31_13780.
* alpha-D-Glucose 6-phosphate <=> D-Fructose 6-phosphate (R13199, EC 5.3.1.9). Catalysed by glucose-6-phosphate isomerase: C2U31_00240, C2U31_26045.
* UDP-L-arabinose <=> UDP-L-arabinofuranose (R09009, EC 5.4.99.9). Catalysed by UDP-galactopyranose mutase: glf.
* N-Acetyl-D-glucosamine => N-Acetyl-alpha-D-glucosamine 1-phosphate. N-Acetyl-D-glucosamine + ATP <=> N-Acetyl-alpha-D-glucosamine 1-phosphate + ADP (R08968, EC 2.7.1.162, 2.7.1.-). Catalysed by N-acetylmuramate 1-kinase: C2U31_09035.

Name of this pathway: Biosynthesis of nucleotide sugars - Achromobacter sp. AONIH1
KEGG pathway achr01250
Class: Pathway map

Modules complete in this genome
* CMP-KDO biosynthesis, ribulose-5P => CMP-KDO (M00063)
* ADP-LDmanHep biosynthesis, sedoheptulose-7P => ADP-LDmanHep (M00064)
* dTDP-L-Rha biosynthesis, Glc-1P => dTDP-L-Rha (M00793)
* UDP-GlcNAc biosynthesis, prokaryotes, Fru-6P => UDP-GlcNAc (M00909)
* UDP-MurNAc biosynthesis, Fru-6P => UDP-MurNAc (M00995)
* GDP-L-Fuc biosynthesis, GDP-Man => GDP-L-Fuc (M01016)
* UDP-GalNAcA biosynthesis, UDP-GlcNAc => UDP-GalNAcA (M01036)
* UDP-MurNAc biosynthesis, anhMurNAc => UDP-MurNAc (M00996)
* UDP-Galf biosynthesis, UDP-Glc => UDP-Galf (M01004)
* GDP-Man biosynthesis, Fru-6P => GDP-Man (M01000)
